Pathway: Metabolic pathways - Enterococcus cecorum (part 5 of 5)
KEGG pathway ecec01100
Organism: Enterococcus cecorum (Prokaryotes > Bacteria > Bacilli > Enterococcus)
Projected from a reference pathway through KEGG orthologs, so not all of it need apply to this organism.

Further reactions:
3,4-Dihydroxymandelaldehyde <=> 3,4-Dihydroxyphenylethyleneglycol. 3,4-Dihydroxyphenylethyleneglycol + NAD+ <=> 3,4-Dihydroxymandelaldehyde + NADH + H+ (R04880, EC 1.1.1.1). Catalysed by acetaldehyde dehydrogenase / alcohol dehydrogenase: aad.
3'-Phosphoadenylyl sulfate <=> Adenylyl sulfate. 3'-Phosphoadenylyl sulfate + H2O <=> Adenylyl sulfate + Orthophosphate (R00508, EC 3.1.3.7). Catalysed by bifunctional oligoribonuclease and PAP phosphatase NrnA: nrnA (NCTC12421_01712).
Galactitol <=> Galactitol 1-phosphate. Galactitol + Protein N(pi)-phospho-L-histidine <=> Galactitol 1-phosphate + Protein histidine (R05570, EC 2.7.1.200). Catalysed by galactitol PTS system EIIA component: licR (NCTC12421_02363), manP (NCTC12421_02372); galactitol PTS system EIIB component: gatB_2 (NCTC12421_02362), NCTC12421_02371; galactitol PTS system EIIC component: gatC_2 (NCTC12421_02348), gatC_4 (NCTC12421_02370).
UDP-L-arabinose <=> UDP-L-arabinofuranose (R09009, EC 5.4.99.9). Catalysed by UDP-galactopyranose mutase: glf.
Lactose <=> Lactose 6'-phosphate. Protein N(pi)-phospho-L-histidine + Lactose <=> Protein histidine + Lactose 6'-phosphate (R04393, EC 2.7.1.207). Catalysed by lactose PTS system EIIA component: lacF (NCTC12421_00222); lactose PTS system EIICB component: lacE (NCTC12421_00223).
Lactose 6'-phosphate <=> D-Galactose 6-phosphate. Lactose 6'-phosphate + H2O <=> beta-D-Glucose + D-Galactose 6-phosphate (R03256, EC 3.2.1.85). Catalysed by 6-phospho-beta-galactosidase: lacG_1 (NCTC12421_00224).
D-Galactose 6-phosphate <=> D-Tagatose 6-phosphate (R03240, EC 5.3.1.26). Catalysed by galactose-6-phosphate isomerase: lacA_1 (NCTC12421_00217), lacB (NCTC12421_00218).
Raffinose <=> Sucrose. Raffinose + H2O <=> D-Galactose + Sucrose (R01103, EC 3.2.1.22). Catalysed by alpha-galactosidase: rafA (NCTC12421_00664).
Raffinose <=> Melibiose. Raffinose + H2O <=> Melibiose + D-Fructose (R02410, EC 3.2.1.26). Catalysed by beta-fructofuranosidase: scrB, sacA.
Melibiose <=> D-Glucose. Melibiose + H2O <=> D-Galactose + D-Glucose (R01101, EC 3.2.1.22). Catalysed by alpha-galactosidase: rafA.
Stachyose <=> D-Gal alpha 1->6D-Gal alpha 1->6D-Glucose. Stachyose + H2O <=> D-Gal alpha 1->6D-Gal alpha 1->6D-Glucose + D-Fructose (R03635, EC 3.2.1.26). Catalysed by beta-fructofuranosidase: scrB, sacA.
D-Gal alpha 1->6D-Gal alpha 1->6D-Glucose <=> D-Galactose. D-Gal alpha 1->6D-Gal alpha 1->6D-Glucose + H2O <=> D-Galactose + Melibiose (R05549, EC 3.2.1.22). Catalysed by alpha-galactosidase: rafA.
Raffinose <=> Stachyose. Stachyose + H2O <=> Raffinose + D-Galactose (R03634, EC 3.2.1.22). Catalysed by alpha-galactosidase: rafA.
sn-Glycerol 3-phosphate <=> Glycerone phosphate. sn-Glycerol 3-phosphate + NAD+ <=> Glycerone phosphate + NADH + H+ (R00842, EC 1.1.1.94). Catalysed by glycerol-3-phosphate dehydrogenase (NAD(P)+): gpsA2 (NCTC12421_00873).
sn-Glycerol 3-phosphate <=> Glycerone phosphate. sn-Glycerol 3-phosphate + NADP+ <=> Glycerone phosphate + NADPH + H+ (R00844, EC 1.1.1.94). Catalysed by glycerol-3-phosphate dehydrogenase (NAD(P)+): gpsA2.
sn-Glycerol 3-phosphate <=> Glycerol. ATP + Glycerol <=> ADP + sn-Glycerol 3-phosphate (R00847, EC 2.7.1.30). Catalysed by glycerol kinase: glpK (NCTC12421_02470).
sn-Glycerol 3-phosphate <=> 1-Acyl-sn-glycerol 3-phosphate. Acyl phosphate + sn-Glycerol 3-phosphate <=> 1-Acyl-sn-glycerol 3-phosphate + Orthophosphate (R12241, EC 2.3.1.275). Catalysed by acyl phosphate:glycerol-3-phosphate acyltransferase: plsY (NCTC12421_01365).
1,2-Diacyl-sn-glycerol <=> Phosphatidate. ATP + 1,2-Diacyl-sn-glycerol <=> ADP + Phosphatidate (R02240, EC 2.7.1.107). Catalysed by diacylglycerol kinase (ATP): dagK (NCTC12421_01013).
Diglucosyldiacylglycerol <=> Glycerophosphoglycoglycerolipid. Phosphatidylglycerol + Diglucosyldiacylglycerol <=> 1,2-Diacyl-sn-glycerol + Glycerophosphoglycoglycerolipid (R05081, EC 2.7.8.20). Catalysed by lipoteichoic acid synthase: ltaS2 (NCTC12421_01621).
1,2-Diacyl-sn-glycerol <=> 1,2-Diacyl-3-alpha-D-glucosyl-sn-glycerol. UDP-glucose + 1,2-Diacyl-sn-glycerol <=> UDP + 1,2-Diacyl-3-alpha-D-glucosyl-sn-glycerol (R10850, EC 2.4.1.337). Catalysed by 1,2-diacylglycerol 3-alpha-glucosyltransferase: pimB_2 (NCTC12421_01432).
alpha-Kojibiosyldiacylglycerol <=> Glycerophosphoglycoglycerolipid. Phosphatidylglycerol + alpha-Kojibiosyldiacylglycerol <=> 1,2-Diacyl-sn-glycerol + Glycerophosphoglycoglycerolipid (R10849, EC 2.7.8.20). Catalysed by lipoteichoic acid synthase: ltaS2.
N-Acetyl-D-glucosamine 6-phosphate <=> D-Glucosamine 6-phosphate. N-Acetyl-D-glucosamine 6-phosphate + H2O <=> D-Glucosamine 6-phosphate + Acetate (R02059, EC 3.5.1.25). Catalysed by N-acetylglucosamine-6-phosphate deacetylase: nagA_1 (NCTC12421_01121), nagA_2 (NCTC12421_01122).
N-Acetyl-D-glucosamine 6-phosphate <=> N-Acetyl-D-mannosamine 6-phosphate (R02087, EC 5.1.3.9). Catalysed by N-acylglucosamine-6-phosphate 2-epimerase: nanE (NCTC12421_02416).
Taurocholate <=> Cholic acid. Taurocholate + H2O <=> Cholic acid + Taurine (R02797, EC 3.5.1.24). Catalysed by choloylglycine hydrolase: cbh_1 (NCTC12421_02229), cbh_2 (NCTC12421_02387).
Glycocholate <=> Cholic acid. Glycocholate + H2O <=> Cholic acid + Glycine (R05835, EC 3.5.1.24). Catalysed by choloylglycine hydrolase: cbh_1, cbh_2.
Lactosylceramide <=> Globotriaosylceramide. H2O + Globotriaosylceramide <=> D-Galactose + Lactosylceramide (R05961, EC 3.2.1.22). Catalysed by alpha-galactosidase: rafA.
Globotriaosylceramide <=> Globoside. H2O + Globoside <=> N-Acetyl-D-galactosamine + Globotriaosylceramide (R05963, EC 3.2.1.52). Catalysed by hexosaminidase: strH.
GM3 <=> GM2. GM2 + H2O <=> GM3 + N-Acetyl-D-galactosamine (R06004, EC 3.2.1.52). Catalysed by hexosaminidase: strH.
5-Dehydro-4-deoxy-D-glucuronate <=> (4S)-4,6-Dihydroxy-2,5-dioxohexanoate (R04383, EC 5.3.1.17). Catalysed by 4-deoxy-L-threo-5-hexosulose-uronate ketol-isomerase: kduI1 (NCTC12421_00387).
CDP-diacylglycerol <=> Phosphatidylglycerophosphate. CDP-diacylglycerol + sn-Glycerol 3-phosphate <=> CMP + Phosphatidylglycerophosphate (R01801, EC 2.7.8.5). Catalysed by CDP-diacylglycerol---glycerol-3-phosphate 3-phosphatidyltransferase: pgsA (NCTC12421_00084).
Cardiolipin <=> Phosphatidylglycerol. 2 Phosphatidylglycerol <=> Cardiolipin + Glycerol (R07390, EC 2.7.8.-). Catalysed by cardiolipin synthase A/B: cls_1 (NCTC12421_01106), cls_2 (NCTC12421_01295).
D-Glucose 6-phosphate <=> D-Glucose. ATP + D-Glucose <=> ADP + D-Glucose 6-phosphate (R00299, EC 2.7.1.2). Catalysed by glucokinase: glcK.
D-Glucose 6-phosphate <=> D-Fructose 6-phosphate (R00771, EC 5.3.1.9). Catalysed by glucose-6-phosphate isomerase: pgi.
Lactosylceramide sulfate <=> Gangliotriaosylceramide-II3 sulfate. Gangliotriaosylceramide-II3 sulfate + H2O <=> Lactosylceramide sulfate + N-Acetyl-D-galactosamine (R12963, EC 3.2.1.52). Catalysed by hexosaminidase: strH.
Glutathione disulfide <=> Glutathione. 2 Glutathione + NADP+ <=> Glutathione disulfide + NADPH + H+ (R00115, EC 1.8.1.7). Catalysed by glutathione reductase (NADPH): gor (NCTC12421_00096).
L-Fuculose 1-phosphate <=> Glycerone phosphate. L-Fuculose 1-phosphate <=> Glycerone phosphate + (S)-Lactaldehyde (R02262, EC 4.1.2.17). Catalysed by L-fuculose-phosphate aldolase: mtnB.
4-Hydroxy-2-oxoglutarate <=> Glyoxylate. 4-Hydroxy-2-oxoglutarate <=> Pyruvate + Glyoxylate (R00470, EC 4.1.3.42). Catalysed by 2-dehydro-3-deoxyphosphogluconate aldolase / (4S)-4-hydroxy-2-oxoglutarate aldolase: dgoA_1, dgoA_2.
L-Asparagine <=> L-Aspartate. L-Asparagine + H2O <=> L-Aspartate + Ammonia (R00485, EC 3.5.1.1). Catalysed by L-asparaginase: ansA (NCTC12421_01185).
L-Asparagine <=> L-Aspartate. ATP + L-Aspartate + L-Glutamine + H2O <=> AMP + Diphosphate + L-Asparagine + L-Glutamate (R00578, EC 6.3.5.4). Catalysed by asparagine synthase (glutamine-hydrolysing): asnB (NCTC12421_00616).
Ethanol <=> Acetaldehyde. Ethanol + NAD+ <=> Acetaldehyde + NADH + H+ (R00754, EC 1.1.1.1). Catalysed by acetaldehyde dehydrogenase / alcohol dehydrogenase: aad.
D-Ribose <=> D-Ribose 5-phosphate. ATP + D-Ribose <=> ADP + D-Ribose 5-phosphate (R01051, EC 2.7.1.15). Catalysed by ribokinase: rbsK_1 (NCTC12421_00623).
ADP-ribose <=> D-Ribose 5-phosphate. ADP-ribose + H2O <=> AMP + D-Ribose 5-phosphate (R01054, EC 3.6.1.13, 3.6.1.-). Catalysed by ADP-ribose diphosphatase: nudF (NCTC12421_01925).
Butanal <=> Butanoyl-CoA. Butanal + CoA + NAD+ <=> Butanoyl-CoA + NADH + H+ (R01172, EC 1.2.1.10). Catalysed by acetaldehyde dehydrogenase / alcohol dehydrogenase: aad.
O-Acetyl-L-homoserine <=> L-Homocysteine. O-Acetyl-L-homoserine + Hydrogen sulfide <=> L-Homocysteine + Acetate (R01287, EC 2.5.1.49). Catalysed by O-acetylhomoserine (thiol)-lyase: mdeA.
L-Asparagine <=> 2-Oxosuccinamate. L-Asparagine + 2-Oxo acid <=> 2-Oxosuccinamate + L-Amino acid (R01346, EC 2.6.1.14). Catalysed by asparagine---oxo-acid transaminase: NCTC12421_00934.
Acyl-[acyl-carrier protein] <=> trans-2,3-Dehydroacyl-[acyl-carrier protein]. Acyl-[acyl-carrier protein] + NADP+ <=> trans-2,3-Dehydroacyl-[acyl-carrier protein] + NADPH + H+ (R01404, EC 1.3.1.10). Catalysed by enoyl-[acyl-carrier protein] reductase I: fabI.
(R)-S-Lactoylglutathione <=> (R)-Lactate. (R)-S-Lactoylglutathione + H2O <=> Glutathione + (R)-Lactate (R01736, EC 3.1.2.6). Catalysed by hydroxyacylglutathione hydrolase: NCTC12421_01313.
O-Acetyl-L-homoserine <=> L-Homoserine. Acetyl-CoA + L-Homoserine <=> CoA + O-Acetyl-L-homoserine (R01776, EC 2.3.1.31). Catalysed by homoserine O-succinyltransferase/O-acetyltransferase: metA.
O-Acetyl-L-homoserine <=> L-Homocysteine. O-Acetyl-L-homoserine + Thiosulfate + Thioredoxin + H+ <=> L-Homocysteine + Sulfite + Thioredoxin disulfide + Acetate (R02026). Catalysed by cystathionine gamma-synthase: metI; O-acetylhomoserine (thiol)-lyase: mdeA.
Nicotinamide-beta-riboside <=> Nicotinamide. Nicotinamide-beta-riboside + Orthophosphate <=> Nicotinamide + alpha-D-Ribose 1-phosphate (R02294, EC 2.4.2.1). Catalysed by purine-nucleoside phosphorylase: punA; purine-nucleoside phosphorylase: deoD.
Nicotinamide D-ribonucleotide <=> NAD+. ATP + Nicotinamide D-ribonucleotide <=> Diphosphate + NAD+ (R00137, EC 2.7.7.18). Catalysed by nicotinate-nucleotide adenylyltransferase: nadD.
Deoxycytidine <=> Deoxyuridine. Deoxycytidine + H2O <=> Deoxyuridine + Ammonia (R02485, EC 3.5.4.5). Catalysed by cytidine deaminase: cdd.
Deoxyuridine <=> dUMP. ATP + Deoxyuridine <=> ADP + dUMP (R02099, EC 2.7.1.21). Catalysed by thymidine kinase: tdk.
Deoxyuridine <=> Uracil. Deoxyuridine + Orthophosphate <=> Uracil + 2-Deoxy-D-ribose 1-phosphate (R02484, EC 2.4.2.2, 2.4.2.1). Catalysed by pyrimidine-nucleoside phosphorylase: pdp; purine-nucleoside phosphorylase: punA; purine-nucleoside phosphorylase: deoD.
(R)-S-Lactoylglutathione <=> Methylglyoxal. (R)-S-Lactoylglutathione <=> Glutathione + Methylglyoxal (R02530, EC 4.4.1.5). Catalysed by lactoylglutathione lyase: NCTC12421_00650, gloA (NCTC12421_00807), NCTC12421_01162.
Mannitol <=> D-Mannitol 1-phosphate. Protein N(pi)-phospho-L-histidine + Mannitol <=> Protein histidine + D-Mannitol 1-phosphate (R02704, EC 2.7.1.197). Catalysed by mannitol PTS system EIICBA or EIICB component: mtlA2 (NCTC12421_02222).
beta-D-Fructose 6-phosphate <=> alpha-D-Glucose 6-phosphate. alpha-D-Glucose 6-phosphate <=> beta-D-Fructose 6-phosphate (R02740, EC 5.3.1.9). Catalysed by glucose-6-phosphate isomerase: pgi.
2-Deoxy-D-ribose 1-phosphate <=> 2-Deoxy-D-ribose 5-phosphate (R02749, EC 5.4.2.7). Catalysed by phosphopentomutase: deoB.
2-Deoxy-D-ribose 5-phosphate <=> D-Glyceraldehyde 3-phosphate. 2-Deoxy-D-ribose 5-phosphate <=> D-Glyceraldehyde 3-phosphate + Acetaldehyde (R01066, EC 4.1.2.4). Catalysed by deoxyribose-phosphate aldolase: deoC (NCTC12421_00231).
2-Deoxy-D-ribose 5-phosphate <=> Deoxyribose. 2-Deoxy-D-ribose 5-phosphate + ADP <=> Deoxyribose + ATP (R02750, EC 2.7.1.15). Catalysed by ribokinase: rbsK_1.
3-Oxoacyl-[acyl-carrier protein] <=> (3R)-3-Hydroxyacyl-[acyl-carrier protein]. (3R)-3-Hydroxyacyl-[acyl-carrier protein] + NADP+ <=> 3-Oxoacyl-[acyl-carrier protein] + NADPH + H+ (R02767, EC 1.1.1.100). Catalysed by 3-oxoacyl-[acyl-carrier protein] reductase: xecD, fabG.
(3R)-3-Hydroxyacyl-[acyl-carrier protein] <=> trans-2,3-Dehydroacyl-[acyl-carrier protein]. (3R)-3-Hydroxyacyl-[acyl-carrier protein] <=> trans-2,3-Dehydroacyl-[acyl-carrier protein] + H2O (R10208, EC 4.2.1.59). Catalysed by 3-hydroxyacyl-[acyl-carrier-protein] dehydratase: fabZ, fabZ2.
UDP-N-acetylmuramoyl-L-alanine <=> UDP-N-acetylmuramoyl-L-alanyl-D-glutamate. ATP + UDP-N-acetylmuramoyl-L-alanine + D-Glutamate <=> ADP + Orthophosphate + UDP-N-acetylmuramoyl-L-alanyl-D-glutamate (R02783, EC 6.3.2.9). Catalysed by UDP-N-acetylmuramoylalanine--D-glutamate ligase: murD (NCTC12421_01748).
UDP-N-acetylmuramoyl-L-alanyl-D-glutamate <=> UDP-N-acetylmuramoyl-L-alanyl-gamma-D-glutamyl-L-lysine. ATP + UDP-N-acetylmuramoyl-L-alanyl-D-glutamate + L-Lysine <=> ADP + Orthophosphate + UDP-N-acetylmuramoyl-L-alanyl-gamma-D-glutamyl-L-lysine (R02786, EC 6.3.2.7). Catalysed by UDP-N-acetylmuramoyl-L-alanyl-D-glutamate-L-lysine ligase: murE (NCTC12421_02150).
UDP-N-acetylmuramoyl-L-alanyl-gamma-D-glutamyl-L-lysine <=> UDPMurNAc(oyl-L-Ala-D-gamma-Glu-L-Lys-D-Ala-D-Ala). ATP + UDP-N-acetylmuramoyl-L-alanyl-gamma-D-glutamyl-L-lysine + D-Alanyl-D-alanine <=> ADP + Orthophosphate + UDPMurNAc(oyl-L-Ala-D-gamma-Glu-L-Lys-D-Ala-D-Ala) (R04573, EC 6.3.2.10). Catalysed by UDP-N-acetylmuramoyl-tripeptide--D-alanyl-D-alanine ligase: murF.
UDPMurNAc(oyl-L-Ala-D-gamma-Glu-L-Lys-D-Ala-D-Ala) <=> MurAc(oyl-L-Ala-D-gamma-Glu-L-Lys-D-Ala-D-Ala)-diphospho-undecaprenol. UDPMurNAc(oyl-L-Ala-D-gamma-Glu-L-Lys-D-Ala-D-Ala) + di-trans,poly-cis-Undecaprenyl phosphate <=> UMP + MurAc(oyl-L-Ala-D-gamma-Glu-L-Lys-D-Ala-D-Ala)-diphospho-undecaprenol (R05629, EC 2.7.8.13). Catalysed by phospho-N-acetylmuramoyl-pentapeptide-transferase: mraY.
MurAc(oyl-L-Ala-D-gamma-Glu-L-Lys-D-Ala-D-Ala)-diphospho-undecaprenol <=> Undecaprenyl-diphospho-N-acetylmuramoyl-(N-acetylglucosamine)-L-alanyl-gamma-D-glutamyl-L-lysyl-D-alanyl-D-alanine. MurAc(oyl-L-Ala-D-gamma-Glu-L-Lys-D-Ala-D-Ala)-diphospho-undecaprenol + UDP-N-acetyl-alpha-D-glucosamine <=> Undecaprenyl-diphospho-N-acetylmuramoyl-(N-acetylglucosamine)-L-alanyl-gamma-D-glutamyl-L-lysyl-D-alanyl-D-alanine + UDP (R05662, EC 2.4.1.227). Catalysed by UDP-N-acetylglucosamine--N-acetylmuramyl-(pentapeptide) pyrophosphoryl-undecaprenol N-acetylglucosamine transferase: murG.
Undecaprenyl-diphospho-N-acetylmuramoyl-(N-acetylglucosamine)-L-alanyl-gamma-D-glutamyl-L-lysyl-D-alanyl-D-alanine <=> Undecaprenyl-diphospho-N-acetylmuramoyl-(N-acetylglucosamine)-L-alanyl-D-isoglutaminyl-L-lysyl-D-alanyl-D-alanine. ATP + Undecaprenyl-diphospho-N-acetylmuramoyl-(N-acetylglucosamine)-L-alanyl-gamma-D-glutamyl-L-lysyl-D-alanyl-D-alanine + Ammonia <=> ADP + Orthophosphate + Undecaprenyl-diphospho-N-acetylmuramoyl-(N-acetylglucosamine)-L-alanyl-D-isoglutaminyl-L-lysyl-D-alanyl-D-alanine (R05030, EC 6.3.5.13). Catalysed by lipid II isoglutaminyl synthase (glutamine-hydrolysing): NCTC12421_02097; lipid II isoglutaminyl synthase (glutamine-hydrolysing): NCTC12421_02096.
Pantetheine <=> Pantetheine 4'-phosphate. ATP + Pantetheine <=> ADP + Pantetheine 4'-phosphate (R02971, EC 2.7.1.33). Catalysed by type I pantothenate kinase: coaA.
3-Mercaptolactate <=> Mercaptopyruvate. 3-Mercaptolactate + NAD+ <=> Mercaptopyruvate + NADH + H+ (R03104, EC 1.1.1.27). Catalysed by L-lactate dehydrogenase: ldh, ldhB_1, ldhB_2.
UDP-N-acetylmuramoyl-L-alanine <=> UDP-N-acetylmuramate. ATP + UDP-N-acetylmuramate + L-Alanine <=> ADP + Orthophosphate + UDP-N-acetylmuramoyl-L-alanine (R03193, EC 6.3.2.8). Catalysed by UDP-N-acetylmuramate--alanine ligase: murC (NCTC12421_01165).
O-Acetyl-L-homoserine <=> L-Cystathionine. O-Acetyl-L-homoserine + L-Cysteine <=> L-Cystathionine + Acetate (R03217, EC 2.5.1.48). Catalysed by cystathionine gamma-synthase: metI.
2',3'-Cyclic AMP <=> 3'-AMP. 2',3'-Cyclic AMP + H2O <=> 3'-AMP (R03537, EC 3.1.4.16). Catalysed by 2',3'-cyclic-nucleotide 2'-phosphodiesterase: NCTC12421_02172.
2',3'-Cyclic UMP <=> 3'-UMP. 2',3'-Cyclic UMP + H2O <=> 3'-UMP (R03538, EC 3.1.4.16). Catalysed by 2',3'-cyclic-nucleotide 2'-phosphodiesterase: NCTC12421_02172.
Carbamate <=> Carbamoyl phosphate. ATP + Carbamate <=> ADP + Carbamoyl phosphate (R01395, EC 6.3.5.5). Catalysed by carbamoyl-phosphate synthase large subunit: carB; carbamoyl-phosphate synthase small subunit: carA_1.
L-Selenocysteine <=> L-Alanine + Hydrogen selenide. L-Selenocysteine + Reduced acceptor <=> Hydrogen selenide + L-Alanine + Acceptor (R03599, EC 4.4.1.16). Catalysed by cysteine desulfurase / selenocysteine lyase: csd (NCTC12421_01868).
Glutaminyl-tRNA <=> L-Glutamyl-tRNA(Gln). Glutaminyl-tRNA + L-Glutamate + Orthophosphate + ADP <=> L-Glutamyl-tRNA(Gln) + L-Glutamine + ATP + H2O (R03905, EC 6.3.5.7). Catalysed by aspartyl-tRNA(Asn)/glutamyl-tRNA(Gln) amidotransferase subunit A: gatA (NCTC12421_01011); aspartyl-tRNA(Asn)/glutamyl-tRNA(Gln) amidotransferase subunit B: gatB_1 (NCTC12421_01012); aspartyl-tRNA(Asn)/glutamyl-tRNA(Gln) amidotransferase subunit C: gatC_1 (NCTC12421_01010).
L-Glutamyl-tRNA(Gln) <=> L-Glutamate. ATP + L-Glutamate + tRNA(Gln) <=> AMP + Diphosphate + L-Glutamyl-tRNA(Gln) (R03651, EC 6.1.1.24). Catalysed by nondiscriminating glutamyl-tRNA synthetase: gltX.
2',3'-Cyclic CMP <=> 3'-CMP. 2',3'-Cyclic CMP + H2O <=> 3'-CMP (R03929, EC 3.1.4.16). Catalysed by 2',3'-cyclic-nucleotide 2'-phosphodiesterase: NCTC12421_02172.
Globoside <=> alpha-D-Galactosyl-(1->4)-beta-D-galactosyl-(1->4)-beta-D-glucosyl-(1<->1)-ceramide. alpha-D-Galactosyl-(1->4)-beta-D-galactosyl-(1->4)-beta-D-glucosyl-(1<->1)-ceramide + N-Acetyl-D-galactosamine <=> Globoside + H2O (R04184, EC 3.2.1.52). Catalysed by hexosaminidase: strH.
alpha-D-Galactosyl-(1->4)-beta-D-galactosyl-(1->4)-beta-D-glucosyl-(1<->1)-ceramide <=> Lactosylceramide. alpha-D-Galactosyl-(1->4)-beta-D-galactosyl-(1->4)-beta-D-glucosyl-(1<->1)-ceramide + H2O <=> D-Galactose + Lactosylceramide (R03618, EC 3.2.1.22). Catalysed by alpha-galactosidase: rafA.
N-Acetyl-D-galactosaminyl-(N-acetylneuraminyl)-D-galactosyl-D-glucosylceramide <=> GM3. N-Acetyl-D-galactosaminyl-(N-acetylneuraminyl)-D-galactosyl-D-glucosylceramide + H2O <=> GM3 + N-Acetyl-D-galactosamine (R04586, EC 3.2.1.52). Catalysed by hexosaminidase: strH.
GM3 <=> Lactosylceramide. Lactosylceramide + N-Acetylneuraminate <=> GM3 + H2O (R03491, EC 3.2.1.18). Catalysed by sialidase-1: nanB.
L-Selenocysteine <=> L-Selenocystathionine. O-Phosphorylhomoserine + L-Selenocysteine <=> L-Selenocystathionine + Orthophosphate (R04944, EC 2.5.1.48). Catalysed by cystathionine gamma-synthase: metI.
L-Selenocystathionine <=> Selenohomocysteine. L-Selenocystathionine + H2O <=> Selenohomocysteine + Ammonia + Pyruvate (R04941, EC 4.4.1.13). Catalysed by cysteine-S-conjugate beta-lyase: patB.
L-Selenomethionine <=> Selenomethionyl-tRNA(Met). ATP + L-Selenomethionine + tRNA(Met) <=> AMP + Diphosphate + Selenomethionyl-tRNA(Met) (R04773, EC 6.1.1.10). Catalysed by methionyl-tRNA synthetase: metG_2 (NCTC12421_01886).
L-Selenocysteine <=> L-Selenocystathionine. O-Succinyl-L-homoserine + L-Selenocysteine <=> L-Selenocystathionine + Succinate (R04946, EC 2.5.1.48). Catalysed by cystathionine gamma-synthase: metI.
D-Urobilinogen <=> Bilirubin beta-diglucuronide. Bilirubin beta-diglucuronide + 2 H2O + 3 Reduced acceptor <=> D-Urobilinogen + 2 D-Glucuronate + 3 Acceptor (R04979, EC 3.2.1.31). Catalysed by beta-glucuronidase: uidA.
GA2 <=> Lactosylceramide. GA2 + H2O <=> Lactosylceramide + N-Acetyl-D-galactosamine (R03492, EC 3.2.1.52). Catalysed by hexosaminidase: strH.
2',3'-Cyclic GMP <=> Guanosine 3'-phosphate. 2',3'-Cyclic GMP + H2O <=> Guanosine 3'-phosphate (R05135, EC 3.1.4.16). Catalysed by 2',3'-cyclic-nucleotide 2'-phosphodiesterase: NCTC12421_02172.
trans-3-Chloroallyl aldehyde <=> trans-3-Chloro-2-propene-1-ol. trans-3-Chloro-2-propene-1-ol + NAD+ <=> trans-3-Chloroallyl aldehyde + NADH + H+ (R05233, EC 1.1.1.1). Catalysed by acetaldehyde dehydrogenase / alcohol dehydrogenase: aad.
cis-3-Chloroallyl aldehyde <=> cis-3-Chloro-2-propene-1-ol. cis-3-Chloro-2-propene-1-ol + NAD+ <=> cis-3-Chloroallyl aldehyde + NADH + H+ (R05234, EC 1.1.1.1). Catalysed by acetaldehyde dehydrogenase / alcohol dehydrogenase: aad.
Chloroacetic acid <=> Glycolate. Chloroacetic acid + H2O <=> Glycolate + Hydrochloric acid (R05287, EC 3.8.1.2). Catalysed by 2-haloacid dehalogenase: yfnB (NCTC12421_00318).
4-Chlorocatechol <=> 5-Chloro-2-hydroxymuconic semialdehyde. 4-Chlorocatechol + Oxygen <=> 5-Chloro-2-hydroxymuconic semialdehyde (R05406, EC 1.13.11.2). Catalysed by catechol 2,3-dioxygenase: catE, NCTC12421_02120.
D-Sorbitol <=> Sorbitol 6-phosphate. Protein N(pi)-phospho-L-histidine + D-Sorbitol <=> Protein histidine + Sorbitol 6-phosphate (R05820, EC 2.7.1.198). Catalysed by glucitol/sorbitol PTS system EIIA component: NCTC12421_01877.
L-Allothreonine <=> Glycine. L-Allothreonine <=> Glycine + Acetaldehyde (R06171, EC 4.1.2.48). Catalysed by threonine aldolase: ltaE.
(R)-Lipoate <=> Lipoyl-AMP. ATP + (R)-Lipoate <=> Diphosphate + Lipoyl-AMP (R07770, EC 6.3.1.20). Catalysed by lipoate---protein ligase: lplJ_1, lplJ_2, lplJ_3.
N-Acetyl-D-galactosamine <=> N-Acetyl-D-galactosamine 6-phosphate. N-Acetyl-D-galactosamine + Protein N(pi)-phospho-L-histidine <=> N-Acetyl-D-galactosamine 6-phosphate + Protein histidine (R08366, EC 2.7.1.-). Catalysed by N-acetylgalactosamine PTS system EIIA component: manX_1 (NCTC12421_00389); N-acetylgalactosamine PTS system EIIB component: sorB (NCTC12421_00391); N-acetylgalactosamine PTS system EIIC component: agaC_2 (NCTC12421_00392); N-acetylgalactosamine PTS system EIID component: manZ_2 (NCTC12421_00393).
N-Acetyl-D-galactosamine 6-phosphate <=> D-Galactosamine 6-phosphate. N-Acetyl-D-galactosamine 6-phosphate + H2O <=> D-Galactosamine 6-phosphate + Acetate (R05168, EC 3.5.1.-). Catalysed by N-acetylgalactosamine-6-phosphate deacetylase: nagA_1.
D-Galactosamine <=> D-Galactosamine 6-phosphate. D-Galactosamine + Protein N(pi)-phospho-L-histidine <=> D-Galactosamine 6-phosphate + Protein histidine (R08367, EC 2.7.1.-). Catalysed by N-acetylgalactosamine PTS system EIIA component: manX_1.
scyllo-Inositol <=> 2,4,6/3,5-Pentahydroxycyclohexanone. scyllo-Inositol + NADP+ <=> 2,4,6/3,5-Pentahydroxycyclohexanone + NADPH + H+ (R09954, EC 1.1.1.-). Catalysed by scyllo-inositol 2-dehydrogenase (NADP+): yvaA (NCTC12421_01930).
Maltose 6'-phosphate <=> Maltose. Maltose 6'-phosphate + H2O <=> Maltose + Orthophosphate (R10486, EC 3.1.3.90). Catalysed by maltose 6'-phosphate phosphatase: NCTC12421_00026.
(S)-2-Aminobutanoate <=> 2-Oxobutanoate. (S)-2-Aminobutanoate + 2-Oxoglutarate <=> 2-Oxobutanoate + L-Glutamate (R10991, EC 2.6.1.42). Catalysed by branched-chain amino acid aminotransferase: ilvE.
(S)-2-Aminobutanoate <=> gamma-L-Glutamyl-L-2-aminobutyrate. ATP + L-Glutamate + (S)-2-Aminobutanoate <=> ADP + Orthophosphate + gamma-L-Glutamyl-L-2-aminobutyrate (R10993, EC 6.3.2.2). Catalysed by glutamate---cysteine ligase: gshAB.
(R)-Lipoate <=> Enzyme N6-(lipoyl)lysine. ATP + (R)-Lipoate + [Lipoyl-carrier protein]-L-lysine <=> Protein N6-(lipoyl)lysine + AMP + Diphosphate (R11143, EC 6.3.1.20). Catalysed by lipoate---protein ligase: lplJ_1, lplJ_2, lplJ_3.
Acyl-[acyl-carrier protein] <=> Acyl phosphate. Acyl-[acyl-carrier protein] + Orthophosphate <=> Acyl phosphate + Acyl-carrier protein (R12240, EC 2.3.1.274). Catalysed by phosphate acyltransferase: plsX (NCTC12421_02157).
(R)-Lipoate <=> Lipoylprotein. ATP + (R)-Lipoate + Glycine cleavage system H <=> Lipoylprotein + AMP + Diphosphate (R12433, EC 6.3.1.20). Catalysed by lipoate---protein ligase: lplJ_1, lplJ_2, lplJ_3.
Dihydrolipoate <=> Dihydrolipoyl-AMP. ATP + Dihydrolipoate <=> Dihydrolipoyl-AMP + Diphosphate (R12434). Catalysed by lipoate---protein ligase: lplJ_1, lplJ_2, lplJ_3.
Acyl-[acyl-carrier protein] + Malonyl-[acyl-carrier protein] <=> 3-Oxoacyl-[acyl-carrier protein] + CO2 + Acyl-carrier protein (R02768, EC 2.3.1.179). Catalysed by 3-oxoacyl-[acyl-carrier-protein] synthase II: fabF.

Other genes on the map:
penA (NCTC12421_00949): Penicillin binding protein transpeptidase domain protein [K00687]
atpB (NCTC12421_00826): ATP synthase F0, A subunit [K02108]
atpF (NCTC12421_00828): ATP synthase F0 subunit B [K02109]
atpE (NCTC12421_00827): ATP synthase F0 subcomplex C subunit [K02110]
atpA (NCTC12421_00830): ATP synthase F1 subunit alpha [K02111; EC 7.1.2.2, 7.2.2.1]
atpD (NCTC12421_00832): ATP synthase F1 subcomplex beta subunit [K02112; EC 7.1.2.2, 7.2.2.1]
atpH (NCTC12421_00829): ATP synthase F1, delta subunit [K02113]
atpC (NCTC12421_00833): ATP synthase F1 subunit epsilon [K02114]
atpG (NCTC12421_00831): ATP synthase gamma chain [K02115]
ntpA (NCTC12421_01954): V-type ATP synthase subunit A [K02117; EC 7.1.2.2, 7.2.2.1]
ntpB (NCTC12421_01953): V-type ATP synthase subunit B [K02118]
ntpC (NCTC12421_01956): V-type ATPase, subunit C [K02119]
ntpD (NCTC12421_01952): V-type ATP synthase subunit D [K02120]
NCTC12421_01957: V-type ATPase subunit E [K02121]
ntpG (NCTC12421_01955): V-type ATP synthase subunit G [K02122]
ntpI (NCTC12421_01959): V-type ATP synthase subunit I [K02123]
ntpK (NCTC12421_01958): ATP synthase subunit C. [K02124]
nagB (NCTC12421_02221): glucosamine-6-phosphate deaminase [K02564; EC 3.5.99.6]
ponA_1 (NCTC12421_00879): glycosyl transferase [K03693]
yjlD (NCTC12421_00455): NADH dehydrogenase, FAD-containing subunit [K03885; EC 1.6.5.9]
ponA_2 (NCTC12421_01212): 1A family penicillin-binding protein [K05366; EC 2.4.99.28, 3.4.16.4]
dacA (NCTC12421_00928): D-alanyl-D-alanine carboxypeptidase [K07258; EC 3.4.16.4]
NCTC12421_01630: Uncharacterised protein [K07260; EC 3.4.17.14]
ponA_3 (NCTC12421_02134): 1A family penicillin-binding protein [K12555; EC 2.4.99.28, 3.4.16.4]
pbpX (NCTC12421_01750): penicillin-binding protein 2X [K12556]

Modules complete in this genome:
Valine/isoleucine biosynthesis, pyruvate => valine / 2-oxobutanoate => isoleucine (M00019)
Cysteine biosynthesis, serine => cysteine (M00021)
Tryptophan biosynthesis, chorismate => tryptophan (M00023)
C10-C20 isoprenoid biosynthesis, bacteria (M00364)
Histidine biosynthesis, PRPP => histidine (M00026)
Ornithine biosynthesis, glutamate => ornithine (M00028)
De novo purine biosynthesis, PRPP + glutamine => IMP (M00048)
C1-unit interconversion, prokaryotes (M00140)
Citrate cycle, first carbon oxidation, oxaloacetate => 2-oxoglutarate (M00010)
Glycolysis, core module involving three-carbon compounds (M00002)
Gluconeogenesis, oxaloacetate => fructose-6P (M00003)
PRPP biosynthesis, ribose-5P => PRPP (M00005)
Pentose phosphate pathway, oxidative phase, glucose-6P => ribulose-5P (M00006)
Glycolysis (Embden-Meyerhof pathway), glucose => pyruvate (M00001)
Proline biosynthesis, glutamate => proline (M00015)
Threonine biosynthesis, aspartate => homoserine => threonine (M00018)
Coenzyme A biosynthesis, pantothenate => CoA (M00120)
UDP-Glc biosynthesis, Glc => UDP-Glc (M00549)
Ascorbate degradation, ascorbate => D-xylulose-5P (M00550)
Galactose degradation, Leloir pathway, galactose => alpha-D-glucose-1P (M00632)
UDP-Gal biosynthesis, Gal => UDP-Gal (M00554)
Isoleucine biosynthesis, threonine => 2-oxobutanoate => isoleucine (M00570)
F-type ATPase, prokaryotes and chloroplasts (M00157)
Phosphate acetyltransferase-acetate kinase pathway, acetyl-CoA => acetate (M00579)
Leucine biosynthesis, 2-oxoisovalerate => 2-oxoisocaproate (M00432)
Fatty acid biosynthesis, initiation (M00082)
Fatty acid biosynthesis, elongation (M00083)
Pyruvate oxidation, pyruvate => acetyl-CoA (M00307)
Arginine biosynthesis, ornithine => arginine (M00844)
dTDP-L-Rha biosynthesis, Glc-1P => dTDP-L-Rha (M00793)
Glycogen biosynthesis, glucose-1P => glycogen/starch (M00854)
UDP-GlcNAc biosynthesis, prokaryotes, Fru-6P => UDP-GlcNAc (M00909)
UDP-MurNAc biosynthesis, Fru-6P => UDP-MurNAc (M00995)
UDP-GlcA/GalA biosynthesis, UDP-Glc => UDP-GlcA => UDP-GalA (M00999)
UDP-Galf biosynthesis, UDP-Glc => UDP-Galf (M01004)
